A KEGG organism pathway
Organism: Saccharolobus islandicus L.D.8.5 (Prokaryotes > Archaea > Thermoproteota > Saccharolobus)
The steps and any description are KEGG's general ones. This genome's genes are matched to them by orthology.
Only part of this genome's gene assignments is listed here.

Reactions
* Succinate + Quinone => Fumarate + Hydroquinone. Quinone + Succinate <=> Hydroquinone + Fumarate (R02164, EC 1.3.5.1). Catalysed by succinate dehydrogenase flavoprotein subunit: LD85_0159; succinate dehydrogenase iron-sulfur subunit: LD85_0160; succinate dehydrogenase cytochrome b subunit: LD85_0161; succinate dehydrogenase subunit D: LD85_0162.
* Ubiquinone + NADH + H+ => Ubiquinol + NAD+. Ubiquinone + NADH + H+ + 4 H+ <=> Ubiquinol + NAD+ + 4 H+ (R11945, EC 7.1.1.2). Catalysed by NADH-quinone oxidoreductase subunit A: LD85_2037; NADH-quinone oxidoreductase subunit B: LD85_1679; NADH-quinone oxidoreductase subunit C: LD85_2036; NADH-quinone oxidoreductase subunit D: LD85_2035; NADH-quinone oxidoreductase subunit H: LD85_2034; NADH-quinone oxidoreductase subunit I: LD85_2033; NADH-quinone oxidoreductase subunit J: LD85_2032; NADH-quinone oxidoreductase subunit K: LD85_2031; NADH-quinone oxidoreductase subunit N: LD85_2029; NADH-quinone oxidoreductase subunit L/M: LD85_2030.

Other genes on the map
* LD85_0187: inorganic pyrophosphatase [K01507; EC 3.6.1.1]
* LD85_0717: H+-transporting ATPase [K01535; EC 7.1.2.1]
* LD85_1774: V/A-type H+/Na+-transporting ATPase subunit A [K02117; EC 7.1.2.2, 7.2.2.1]
* LD85_1773: V/A-type H+/Na+-transporting ATPase subunit B [K02118]
* LD85_1772: V/A-type H+/Na+-transporting ATPase subunit D [K02120]
* LD85_1775: V/A-type H+/Na+-transporting ATPase subunit E [K02121]
* LD85_1776: V/A-type H+/Na+-transporting ATPase subunit F [K02122]
* LD85_1770: V/A-type H+/Na+-transporting ATPase subunit K [K02124]
* LD85_1687: heme o synthase [K02257; EC 2.5.1.141]
* LD85_2689: cytochrome aa3-600 menaquinol oxidase subunit II [K02826; EC 7.1.1.5]
* LD85_2974: cytochrome aa3-type oxidase subunit III [K24008]
* LD85_2972: cytochrome aa3-type oxidase subunit II [K24010; EC 7.1.1.4]

This pathway is Oxidative phosphorylation - Saccharolobus islandicus L.D.8.5.
KEGG pathway sii00190
Class: Metabolism > Energy metabolism

Modules complete in this genome
* Succinate dehydrogenase, prokaryotes (M00149)
